Pathway: Metabolic pathways - Trypanosoma brucei gambiense (part 4 of 4)
KEGG pathway tbg01100
Organism: Trypanosoma brucei gambiense (Eukaryotes > Protists > Euglenozoa > Kinetoplasts)
The steps and any description are KEGG's general ones. This genome's genes are matched to them by orthology.

Further reactions:
* Links Enzyme N6-(lipoyl)lysine + 4-Methyl-2-oxopentanoate and [Dihydrolipoyllysine-residue (2-methylpropanoyl)transferase] S-(3-methylbutanoyl)dihydrolipoyllysine. 4-Methyl-2-oxopentanoate + Enzyme N6-(lipoyl)lysine <=> [Dihydrolipoyllysine-residue (2-methylpropanoyl)transferase] S-(3-methylbutanoyl)dihydrolipoyllysine + CO2 (R01702, EC 1.2.4.4). Catalysed by 2-oxoisovalerate dehydrogenase E1 component subunit alpha: TbgDal_X680; 2-oxoisovalerate dehydrogenase E1 component subunit beta: TbgDal_X5390.
* Pyridoxamine phosphate <=> Pyridoxamine. ATP + Pyridoxamine <=> ADP + Pyridoxamine phosphate (R02493, EC 2.7.1.35). Catalysed by pyridoxine kinase: TbgDal_VI2510.
* Estrone <=> Estradiol-17beta. Estradiol-17beta + NAD+ <=> Estrone + NADH + H+ (R02352, EC 1.1.1.62). Catalysed by 17beta-estradiol 17-dehydrogenase / very-long-chain 3-oxoacyl-CoA reductase: TbgDal_V1680.
* Estriol <=> 16alpha-Hydroxyestrone. Estriol + NAD+ <=> 16alpha-Hydroxyestrone + NADH + H+ (R04681, EC 1.1.1.62). Catalysed by 17beta-estradiol 17-dehydrogenase / very-long-chain 3-oxoacyl-CoA reductase: TbgDal_V1680.
* Estriol <=> 16alpha-Hydroxyestrone. Estriol + NADP+ <=> 16alpha-Hydroxyestrone + NADPH + H+ (R04682, EC 1.1.1.62). Catalysed by 17beta-estradiol 17-dehydrogenase / very-long-chain 3-oxoacyl-CoA reductase: TbgDal_V1680.
* Estrone <=> Estradiol-17beta. Estradiol-17beta + NADP+ <=> Estrone + NADPH + H+ (R02353, EC 1.1.1.62). Catalysed by 17beta-estradiol 17-dehydrogenase / very-long-chain 3-oxoacyl-CoA reductase: TbgDal_V1680.
* Thymidine <=> dTMP. ATP + Thymidine <=> ADP + dTMP (R01567, EC 2.7.1.21). Catalysed by thymidine kinase: TbgDal_X960.
* Thymidine <=> dTMP. dTMP + H2O <=> Thymidine + Orthophosphate (R01569, EC 3.1.3.89). Catalysed by 5'-deoxynucleotidase: TbgDal_IX6360.
* Biotin <=> Biotinyl-5'-AMP. ATP + Biotin <=> Diphosphate + Biotinyl-5'-AMP (R01074, EC 6.3.4.15). Catalysed by BirA family transcriptional regulator, biotin operon repressor / biotin---[acetyl-CoA-carboxylase] ligase: TbgDal_XI11300.
* Biotinyl-5'-AMP <=> Holo-[carboxylase]. Biotinyl-5'-AMP + Apo-[carboxylase] <=> AMP + Holo-[carboxylase] (R05145, EC 6.3.4.15). Catalysed by BirA family transcriptional regulator, biotin operon repressor / biotin---[acetyl-CoA-carboxylase] ligase: TbgDal_XI11300.
* HCO3- <=> CO2. HCO3- + H+ <=> CO2 + H2O (R10092, EC 4.2.1.1). Catalysed by carbonic anhydrase: TbgDal_XI9430.
* 4a-Hydroxytetrahydrobiopterin <=> Dihydrobiopterin. 4a-Hydroxytetrahydrobiopterin <=> Dihydrobiopterin + H2O (R04734, EC 4.2.1.96). Catalysed by 4a-hydroxytetrahydrobiopterin dehydratase: TbgDal_XI7970.
* Very-long-chain acyl-CoA <=> Very-long-chain trans-2,3-dehydroacyl-CoA. Very-long-chain acyl-CoA + NADP+ <=> Very-long-chain trans-2,3-dehydroacyl-CoA + NADPH + H+ (R10828, EC 1.3.1.93). Catalysed by very-long-chain enoyl-CoA reductase: TbgDal_III1700.
* Sphinganine 1-phosphate <=> Ethanolamine phosphate. Sphinganine 1-phosphate <=> Ethanolamine phosphate + Hexadecanal (R02464, EC 4.1.2.27). Catalysed by sphinganine-1-phosphate aldolase: TbgDal_VI3390.
* Sphinganine <=> Sphinganine 1-phosphate. Sphinganine 1-phosphate + H2O <=> Sphinganine + Orthophosphate (R06520, EC 3.1.3.4). Catalysed by phospholipid phosphatase: TbgDal_X16830.
* Sphingosine <=> Sphingosine 1-phosphate. Sphingosine 1-phosphate + H2O <=> Sphingosine + Orthophosphate (R06521, EC 3.1.3.4). Catalysed by phospholipid phosphatase: TbgDal_X16830.
* N-Acylsphingosine <=> Ceramide 1-phosphate. Ceramide 1-phosphate + H2O <=> N-Acylsphingosine + Orthophosphate (R06522, EC 3.1.3.4). Catalysed by phospholipid phosphatase: TbgDal_X16830.
* N-Acylsphingosine <=> Sphingomyelin. N-Acylsphingosine + Phosphatidylcholine <=> Sphingomyelin + 1,2-Diacyl-sn-glycerol (R08969, EC 2.7.8.27). Catalysed by sphingomyelin synthase / ceramide phosphoethanolamine synthase / phosphatidylethanolamine phospholipase C: TbgDal_IX5300, TbgDal_IX5310, TbgDal_IX5320, TbgDal_IX5330, TbgDal_IX5340, TbgDal_IX5350, TbgDal_IX5360, TbgDal_IX5370.
* Propanoate <=> Propanoyl-CoA. ATP + Propanoate + CoA <=> AMP + Diphosphate + Propanoyl-CoA (R00925, EC 6.2.1.1). Catalysed by acetyl-CoA synthetase: TbgDal_VIII1970.
* D-Tagatose 6-phosphate <=> D-Tagatose 1,6-bisphosphate. D-Tagatose 6-phosphate + ATP <=> D-Tagatose 1,6-bisphosphate + ADP (R03236, EC 2.7.1.11). Catalysed by 6-phosphofructokinase 1: TbgDal_III3430.
* D-Tagatose 6-phosphate <=> D-Tagatose 1,6-bisphosphate. CTP + D-Tagatose 6-phosphate <=> CDP + D-Tagatose 1,6-bisphosphate (R03237, EC 2.7.1.11). Catalysed by 6-phosphofructokinase 1: TbgDal_III3430.
* D-Tagatose 6-phosphate <=> D-Tagatose 1,6-bisphosphate. UTP + D-Tagatose 6-phosphate <=> UDP + D-Tagatose 1,6-bisphosphate (R03238, EC 2.7.1.11). Catalysed by 6-phosphofructokinase 1: TbgDal_III3430.
* D-Tagatose 6-phosphate <=> D-Tagatose 1,6-bisphosphate. ITP + D-Tagatose 6-phosphate <=> IDP + D-Tagatose 1,6-bisphosphate (R03239, EC 2.7.1.11). Catalysed by 6-phosphofructokinase 1: TbgDal_III3430.
* D-myo-Inositol 1,4,5-trisphosphate <=> 1D-myo-Inositol 1,4-bisphosphate. D-myo-Inositol 1,4,5-trisphosphate + H2O <=> 1D-myo-Inositol 1,4-bisphosphate + Orthophosphate (R03394, EC 3.1.3.56). Catalysed by inositol polyphosphate 5-phosphatase INPP5A: TbgDal_XI7070.
* 1D-myo-Inositol 1,4-bisphosphate <=> myo-Inositol 4-phosphate. 1D-myo-Inositol 1,4-bisphosphate + H2O <=> myo-Inositol 4-phosphate + Orthophosphate (R03393, EC 3.1.3.57). Catalysed by inositol polyphosphate 1-phosphatase: TbgDal_VIII7430.
* myo-Inositol 4-phosphate <=> myo-Inositol. myo-Inositol 4-phosphate + H2O <=> myo-Inositol + Orthophosphate (R01186, EC 3.1.3.25). Catalysed by myo-inositol-1(or 4)-monophosphatase: TbgDal_V3780.
* 4-Aminobutyraldehyde <=> 4-Aminobutanoate. 4-Aminobutyraldehyde + NADP+ + H2O <=> 4-Aminobutanoate + NADPH + H+ (R01986, EC 1.2.1.3). Catalysed by aldehyde dehydrogenase (NAD+): TbgDal_VI2840.
* 4-Aminobutyraldehyde <=> 4-Aminobutanoate. 4-Aminobutyraldehyde + NAD+ + H2O <=> 4-Aminobutanoate + NADH + H+ (R02549, EC 1.2.1.3). Catalysed by aldehyde dehydrogenase (NAD+): TbgDal_VI2840.
* L-Glutamate 5-semialdehyde <=> L-Glutamate. L-Glutamate 5-semialdehyde + NAD+ + H2O <=> L-Glutamate + NADH + H+ (R00245, EC 1.2.1.88). Catalysed by 1-pyrroline-5-carboxylate dehydrogenase: TbgDal_X4060.
* 1-Alkyl-2-acylglycerol <=> 1-Alkyl-2-acylglycerophosphoethanolamine. CDP-ethanolamine + 1-Alkyl-2-acylglycerol <=> CMP + 1-Alkyl-2-acylglycerophosphoethanolamine (R06364, EC 2.7.8.1). Catalysed by ethanolaminephosphotransferase: TbgDal_X10870.
* sn-Glycerol 3-phosphate <=> Glycerol. ATP + Glycerol <=> ADP + sn-Glycerol 3-phosphate (R00847, EC 2.7.1.30). Catalysed by glycerol kinase: TbgDal_IX7700, TbgDal_IX7710.
* sn-Glycerol 3-phosphate <=> Glycerone phosphate. sn-Glycerol 3-phosphate + FAD <=> Glycerone phosphate + FADH2 (R00848, EC 1.1.5.3). Catalysed by glycerol-3-phosphate dehydrogenase: TbgDal_I490, TbgDal_XI8440.
* Acylglycerone phosphate <=> O-Alkylglycerone phosphate. Acylglycerone phosphate + Long-chain alcohol <=> O-Alkylglycerone phosphate + Long-chain acid anion (R04311, EC 2.5.1.26). Catalysed by alkyldihydroxyacetonephosphate synthase: TbgDal_VI1150.
* 2-Acetyl-1-alkyl-sn-glycero-3-phosphocholine <=> 1-Organyl-2-lyso-sn-glycero-3-phosphocholine. Acetyl-CoA + 1-Organyl-2-lyso-sn-glycero-3-phosphocholine <=> CoA + 2-Acetyl-1-alkyl-sn-glycero-3-phosphocholine (R03437, EC 2.3.1.67). Catalysed by lysophosphatidylcholine acyltransferase / lyso-PAF acetyltransferase: TbgDal_III3520.
* 1-Organyl-2-lyso-sn-glycero-3-phosphocholine <=> 1-Radyl-2-acyl-sn-glycero-3-phosphocholine. Acyl-CoA + 1-Organyl-2-lyso-sn-glycero-3-phosphocholine <=> CoA + 1-Radyl-2-acyl-sn-glycero-3-phosphocholine (R03438, EC 2.3.1.23). Catalysed by lysophosphatidylcholine acyltransferase / lyso-PAF acetyltransferase: TbgDal_III3520.
* 2-Acetyl-1-alkyl-sn-glycero-3-phosphocholine <=> 1-Organyl-2-lyso-sn-glycero-3-phosphocholine. 2-Acetyl-1-alkyl-sn-glycero-3-phosphocholine + H2O <=> 1-Organyl-2-lyso-sn-glycero-3-phosphocholine + Acetate (R04452, EC 3.1.1.47). Catalysed by platelet-activating factor acetylhydrolase: TbgDal_IX7760.
* 1,2-Diacyl-sn-glycerol <=> Triacylglycerol. Phospholipid + 1,2-Diacyl-sn-glycerol <=> Lysophospholipid + Triacylglycerol (R05333, EC 2.3.1.158). Catalysed by phospholipid:diacylglycerol acyltransferase: TbgDal_XI14750.
* 3-(Methylthio)propanoate <=> 1,2-Dihydroxy-5-(methylthio)pent-1-en-3-one. 1,2-Dihydroxy-5-(methylthio)pent-1-en-3-one + Oxygen <=> 3-(Methylthio)propanoate + Formate + CO (R07363, EC 1.13.11.53). Catalysed by 1,2-dihydroxy-3-keto-5-methylthiopentene dioxygenase: TbgDal_IV60.
* 1-Diphosinositol pentakisphosphate <=> 1D-myo-Inositol 1,5-bis(diphosphate) 2,3,4,6-tetrakisphosphate. ATP + 1-Diphosinositol pentakisphosphate <=> ADP + 1D-myo-Inositol 1,5-bis(diphosphate) 2,3,4,6-tetrakisphosphate (R10548, EC 2.7.4.21). Catalysed by inositol-hexakisphosphate 5-kinase: TbgDal_VII4970.
* Phytic acid <=> 5-PP-InsP5. ATP + Phytic acid <=> ADP + 5-PP-InsP5 (R09087, EC 2.7.4.21). Catalysed by inositol-hexakisphosphate 5-kinase: TbgDal_VII4970.
* 1-Acylglycerol <=> 1,2-Diacyl-sn-glycerol. Acyl-CoA + 1-Acylglycerol <=> CoA + 1,2-Diacyl-sn-glycerol (R03755, EC 2.3.1.22). Catalysed by 2-acylglycerol O-acyltransferase 2: TbgDal_III1540.
* 1-Acylglycerol <=> 1,2-Diacyl-sn-glycerol. 2,3-Dehydroacyl-CoA + 1-Acylglycerol <=> CoA + 1,2-Diacyl-sn-glycerol (R03756, EC 2.3.1.22). Catalysed by 2-acylglycerol O-acyltransferase 2: TbgDal_III1540.
* CDP-diacylglycerol <=> Phosphatidylglycerophosphate. CDP-diacylglycerol + sn-Glycerol 3-phosphate <=> CMP + Phosphatidylglycerophosphate (R01801, EC 2.7.8.5). Catalysed by CDP-diacylglycerol---glycerol-3-phosphate 3-phosphatidyltransferase: TbgDal_VIII1340.
* Cardiolipin <=> Phosphatidylglycerol. 2 Phosphatidylglycerol <=> Cardiolipin + Glycerol (R07390, EC 2.7.8.-). Catalysed by cardiolipin synthase A/B: TbgDal_IV2520.
* D-Glucose 6-phosphate <=> D-Glucose. ATP + D-Glucose <=> ADP + D-Glucose 6-phosphate (R00299, EC 2.7.1.1). Catalysed by hexokinase: TbgDal_X2400, TbgDal_X2420.
* D-Glucose 6-phosphate <=> D-Fructose 6-phosphate (R00771, EC 5.3.1.9). Catalysed by glucose-6-phosphate isomerase: TbgDal_I2390.
* D-Glucose 6-phosphate <=> 1D-myo-Inositol 3-phosphate (R07324, EC 5.5.1.4). Catalysed by myo-inositol-1-phosphate synthase: TbgDal_X8690.
* Cys-Gly <=> Glycine + L-Cysteine. Cys-Gly + H2O <=> L-Cysteine + Glycine (R00899, EC 3.4.11.1). Catalysed by leucyl aminopeptidase: TbgDal_VIII2770.
* R-S-Cysteinylglycine <=> S-Substituted L-cysteine. R-S-Cysteinylglycine + H2O <=> S-Substituted L-cysteine + Glycine (R04951, EC 3.4.11.1). Catalysed by leucyl aminopeptidase: TbgDal_VIII2770.
* Glutathione <=> 5-Oxoproline + Cys-Gly. Glutathione <=> Cys-Gly + 5-Oxoproline (R11861, EC 4.3.2.7). Catalysed by glutathione-specific gamma-glutamylcyclotransferase: TbgDal_VII3550.
* Glutathione disulfide <=> Glutathione. Hydrogen peroxide + 2 Glutathione <=> Glutathione disulfide + 2 H2O (R00274, EC 1.11.1.9). Catalysed by glutathione peroxidase: TbgDal_XI17850.
* Dolichyl diphosphate <=> Dolichyl phosphate. Dolichyl diphosphate + H2O <=> Dolichyl phosphate + Orthophosphate (R01004, EC 3.6.1.43). Catalysed by dolichyldiphosphatase: TbgDal_VI1520.
* P1,P3-Bis(5'-adenosyl) triphosphate <=> ADP. P1,P3-Bis(5'-adenosyl) triphosphate + H2O <=> ADP + AMP (R00187, EC 3.6.1.29). Catalysed by bis(5'-adenosyl)-triphosphatase: TbgDal_VIII2660.
* L-Asparagine <=> L-Aspartate. ATP + L-Aspartate + Ammonia <=> AMP + Diphosphate + L-Asparagine (R00483, EC 6.3.1.1). Catalysed by aspartate--ammonia ligase: TbgDal_VII1080.
* IDP <=> IMP. IDP + H2O <=> IMP + Orthophosphate (R00961, EC 3.6.1.6). Catalysed by ectonucleoside triphosphate diphosphohydrolase 5/6: TbgDal_VII1920.
* ITP <=> IMP. ITP + H2O <=> IMP + Diphosphate (R00720, EC 3.6.1.66). Catalysed by XTP/dITP diphosphohydrolase: TbgDal_X12190.
* ITP <=> IDP. ATP + IDP <=> ADP + ITP (R00722, EC 2.7.4.6). Catalysed by nucleoside-diphosphate kinase: TbgDal_IV1630, TbgDal_IX6720, TbgDal_XI18090.
* Ethanol <=> Acetaldehyde. Ethanol + NADP+ <=> Acetaldehyde + NADPH + H+ (R00746, EC 1.1.1.2). Catalysed by alcohol dehydrogenase (NADP+): TbgDal_II3200.
* Dolichyl phosphate D-mannose <=> GDP-mannose + Dolichyl phosphate. GDP-mannose + Dolichyl phosphate <=> GDP + Dolichyl phosphate D-mannose (R01009, EC 2.4.1.83). Catalysed by dolichol-phosphate mannosyltransferase: TbgDal_X5630; dolichol phosphate-mannose biosynthesis regulatory protein: TbgDal_IX3400.
* D-Ribose <=> D-Ribose 5-phosphate. ATP + D-Ribose <=> ADP + D-Ribose 5-phosphate (R01051, EC 2.7.1.15). Catalysed by ribokinase: TbgDal_XI1090.
* 2-Oxosuccinamate <=> Oxaloacetate. 2-Oxosuccinamate + H2O <=> Oxaloacetate + Ammonia (R00348, EC 3.5.1.3). Catalysed by omega-amidase: TbgDal_IX560.
* Deoxycytidine <=> dCMP. dCMP + H2O <=> Deoxycytidine + Orthophosphate (R01664, EC 3.1.3.89). Catalysed by 5'-deoxynucleotidase: TbgDal_IX6360.
* (R)-S-Lactoylglutathione <=> (R)-Lactate. (R)-S-Lactoylglutathione + H2O <=> Glutathione + (R)-Lactate (R01736, EC 3.1.2.6). Catalysed by hydroxyacylglutathione hydrolase: TbgDal_IV1180, TbgDal_VI780.
* Glutathionylspermidine <=> Spermidine + Glutathione. ATP + Glutathione + Spermidine <=> ADP + Orthophosphate + Glutathionylspermidine (R01917, EC 6.3.1.9). Catalysed by trypanothione synthetase/amidase: TbgDal_II2440.
* Glutathionylspermidine <=> Spermidine + Glutathione. Glutathionylspermidine + H2O <=> Glutathione + Spermidine (R01918, EC 3.5.1.-). Catalysed by trypanothione synthetase/amidase: TbgDal_II2440.
* D-Glucosamine <=> D-Glucosamine 6-phosphate. ATP + D-Glucosamine <=> ADP + D-Glucosamine 6-phosphate (R01961, EC 2.7.1.1). Catalysed by hexokinase: TbgDal_X2400, TbgDal_X2420.
* Imidazole-4-acetaldehyde <=> Imidazole-4-acetate. Imidazole-4-acetaldehyde + NAD+ + H2O <=> Imidazole-4-acetate + NADH + H+ (R04065, EC 1.2.1.3). Catalysed by aldehyde dehydrogenase (NAD+): TbgDal_VI2840.
* Prostaglandin F2alpha <=> Prostaglandin H2. Prostaglandin H2 + NADPH + H+ <=> Prostaglandin F2alpha + NADP+ (R02264, EC 1.1.1.-). Catalysed by 9,11-endoperoxide prostaglandin H2 reductase: TbgDal_XI5340.
* Nicotinamide D-ribonucleotide <=> NAD+. ATP + Nicotinamide D-ribonucleotide <=> Diphosphate + NAD+ (R00137, EC 2.7.7.1, 2.7.7.18). Catalysed by nicotinamide mononucleotide adenylyltransferase: TbgDal_V3720.
* Deoxycytidine <=> Deoxyuridine. Deoxycytidine + H2O <=> Deoxyuridine + Ammonia (R02485, EC 3.5.4.5). Catalysed by cytidine deaminase: TbgDal_IX1500.
* Deoxyuridine <=> dUMP. ATP + Deoxyuridine <=> ADP + dUMP (R02099, EC 2.7.1.21). Catalysed by thymidine kinase: TbgDal_X960.
* Deoxyuridine <=> dUMP. dUMP + H2O <=> Deoxyuridine + Orthophosphate (R02102, EC 3.1.3.89). Catalysed by 5'-deoxynucleotidase: TbgDal_IX6360.
* Prostaglandin E2 <=> Prostaglandin H2. Prostaglandin H2 <=> Prostaglandin E2 (R02265, EC 5.3.99.3). Catalysed by microsomal prostaglandin-E synthase 2: TbgDal_VII3850.
* beta-D-Fructose 6-phosphate <=> alpha-D-Glucose 6-phosphate. alpha-D-Glucose 6-phosphate <=> beta-D-Fructose 6-phosphate (R02740, EC 5.3.1.9). Catalysed by glucose-6-phosphate isomerase: TbgDal_I2390.
* 2-Deoxy-D-ribose 5-phosphate <=> D-Glyceraldehyde 3-phosphate. 2-Deoxy-D-ribose 5-phosphate <=> D-Glyceraldehyde 3-phosphate + Acetaldehyde (R01066, EC 4.1.2.4). Catalysed by deoxyribose-phosphate aldolase: TbgDal_VII6600.
* 2-Deoxy-D-ribose 5-phosphate <=> Deoxyribose. 2-Deoxy-D-ribose 5-phosphate + ADP <=> Deoxyribose + ATP (R02750, EC 2.7.1.15). Catalysed by ribokinase: TbgDal_XI1090.
* 3-Oxoacyl-[acyl-carrier protein] <=> (3R)-3-Hydroxyacyl-[acyl-carrier protein]. (3R)-3-Hydroxyacyl-[acyl-carrier protein] + NADP+ <=> 3-Oxoacyl-[acyl-carrier protein] + NADPH + H+ (R02767, EC 1.1.1.100). Catalysed by 3-oxoacyl-[acyl-carrier protein] reductase: TbgDal_II3240.
* XTP <=> Xanthosine 5'-phosphate. XTP + H2O <=> Xanthosine 5'-phosphate + Diphosphate (R02720, EC 3.6.1.66). Catalysed by XTP/dITP diphosphohydrolase: TbgDal_X12190.
* Pantetheine <=> Pantetheine 4'-phosphate. ATP + Pantetheine <=> ADP + Pantetheine 4'-phosphate (R02971, EC 2.7.1.33). Catalysed by type II pantothenate kinase: TbgDal_XI8330.
* 4-Trimethylammoniobutanal <=> 4-Trimethylammoniobutanoate. 4-Trimethylammoniobutanal + NAD+ + H2O <=> 4-Trimethylammoniobutanoate + NADH + H+ (R03283, EC 1.2.1.3). Catalysed by aldehyde dehydrogenase (NAD+): TbgDal_VI2840.
* Phylloquinone <=> Vitamin K1 epoxide. Phylloquinone + Oxidized dithiothreitol + H2O <=> Vitamin K1 epoxide + Dithiothreitol (R03511, EC 1.17.4.4). Catalysed by vitamin-K-epoxide reductase (warfarin-sensitive): TbgDal_II2880.
* D-Allose 6-phosphate <=> D-Allulose 6-phosphate (R09030, EC 5.3.1.6). Catalysed by ribose 5-phosphate isomerase B: TbgDal_XI10030.
* Hydrogen selenide <=> Selenophosphoric acid. ATP + Hydrogen selenide + H2O <=> AMP + Selenophosphoric acid + Orthophosphate (R03595, EC 2.7.9.3). Catalysed by selenide, water dikinase: TbgDal_X11500.
* Selenophosphoric acid <=> L-Selenocysteinyl-tRNA(Sec). O-Phosphoseryl-tRNA(Sec) + Selenophosphoric acid + H2O <=> L-Selenocysteinyl-tRNA(Sec) + 2 Orthophosphate (R08224, EC 2.9.1.2). Catalysed by O-phospho-L-seryl-tRNASec:L-selenocysteinyl-tRNA synthase: TbgDal_XI14540.
* Glutaminyl-tRNA <=> L-Glutamine. ATP + L-Glutamine + tRNA(Gln) <=> AMP + Diphosphate + Glutaminyl-tRNA (R03652, EC 6.1.1.18). Catalysed by glutaminyl-tRNA synthetase: TbgDal_IX2750.
* Glutathionylspermidine <=> Trypanothione. ATP + Glutathionylspermidine + Glutathione <=> ADP + Orthophosphate + Trypanothione (R03822, EC 6.3.1.9). Catalysed by trypanothione synthetase/amidase: TbgDal_II2440.
* Trypanothione <=> Trypanothione disulfide. Trypanothione + NADP+ <=> Trypanothione disulfide + NADPH + H+ (R03821, EC 1.8.1.12). Catalysed by trypanothione-disulfide reductase: TbgDal_X12680.
* Tryparedoxin <=> Tryparedoxin disulfide. Tryparedoxin + ROOH <=> Tryparedoxin disulfide + H2O + ROH (R08360, EC 1.11.1.-). Catalysed by cytosolic tryparedoxin peroxidase, trypanosomatid typical 2-Cys peroxiredoxin: TbgDal_IX3050, TbgDal_IX3070; mitochondrial tryparedoxin peroxidase, trypanosomatid typical 2-Cys peroxiredoxin: TbgDal_VIII1645; glutathione peroxidase-type tryparedoxin peroxidase: TbgDal_VII1090, TbgDal_VII1100.
* Tryparedoxin <=> Tryparedoxin disulfide. 2'-Deoxyribonucleoside diphosphate + Tryparedoxin disulfide + H2O <=> Ribonucleoside diphosphate + Tryparedoxin (R08363, EC 1.17.4.1). Catalysed by ribonucleoside-diphosphate reductase subunit M1: TbgDal_XI8940; ribonucleoside-diphosphate reductase subunit M2: TbgDal_XI14270, TbgDal_XI14280, TbgDal_XI14290.
* 2-Acyl-1-alkyl-sn-glycero-3-phosphate <=> 1-Alkyl-2-acylglycerol. 2-Acyl-1-alkyl-sn-glycero-3-phosphate + H2O <=> 1-Alkyl-2-acylglycerol + Orthophosphate (R04162, EC 3.1.3.4). Catalysed by phospholipid phosphatase: TbgDal_X16830.
* 2-Aminoethylphosphonate <=> CMP-2-aminoethylphosphonate. CTP + 2-Aminoethylphosphonate <=> Diphosphate + CMP-2-aminoethylphosphonate (R04247, EC 2.7.7.14). Catalysed by ethanolamine-phosphate cytidylyltransferase: TbgDal_XI15800.
* CMP-2-aminoethylphosphonate <=> Diacylglyceryl-2-aminoethylphosphonate. CMP-2-aminoethylphosphonate + 1,2-Diacyl-sn-glycerol <=> CMP + Diacylglyceryl-2-aminoethylphosphonate (R04920, EC 2.7.8.1). Catalysed by ethanolaminephosphotransferase: TbgDal_X10870.
* O-1-Alk-1-enyl-2-acyl-sn-glycero-3-phosphoethanolamine <=> 1-Alkyl-2-acylglycerophosphoethanolamine. 1-Alkyl-2-acylglycerophosphoethanolamine + 2 Ferrocytochrome b5 + Oxygen + 2 H+ <=> O-1-Alk-1-enyl-2-acyl-sn-glycero-3-phosphoethanolamine + 2 Ferricytochrome b5 + 2 H2O (R04571, EC 1.14.19.77). Catalysed by plasmanylethanolamine desaturase: TbgDal_X2720.
* O-1-Alk-1-enyl-2-acyl-sn-glycero-3-phosphoethanolamine <=> 1-Alkenyl-2-acylglycerol. O-1-Alk-1-enyl-2-acyl-sn-glycero-3-phosphoethanolamine + CMP <=> 1-Alkenyl-2-acylglycerol + CDP-ethanolamine (R07384, EC 2.7.8.1). Catalysed by ethanolaminephosphotransferase: TbgDal_X10870.
* 5-Hydroxyindoleacetaldehyde <=> 5-Hydroxyindoleacetate. 5-Hydroxyindoleacetaldehyde + NAD+ + H2O <=> 5-Hydroxyindoleacetate + H+ + NADH (R04903, EC 1.2.1.3). Catalysed by aldehyde dehydrogenase (NAD+): TbgDal_VI2840.
* Se-Methyl-L-selenocysteine <=> Methaneselenol. Se-Methyl-L-selenocysteine + H2O <=> Pyruvate + Ammonia + Methaneselenol (R09366, EC 4.4.1.13). Catalysed by kynurenine---oxoglutarate transaminase / cysteine-S-conjugate beta-lyase / glutamine---phenylpyruvate transaminase: TbgDal_X14420.
* L-Selenocystathionine <=> Selenohomocysteine. L-Selenocystathionine + H2O <=> Selenohomocysteine + Ammonia + Pyruvate (R04941, EC 4.4.1.13). Catalysed by kynurenine---oxoglutarate transaminase / cysteine-S-conjugate beta-lyase / glutamine---phenylpyruvate transaminase: TbgDal_X14420.
* Selenohomocysteine <=> L-Selenomethionine. Selenohomocysteine + 5-Methyltetrahydropteroyltri-L-glutamate <=> L-Selenomethionine + Tetrahydropteroyltri-L-glutamate (R09365, EC 2.1.1.14). Catalysed by 5-methyltetrahydropteroyltriglutamate--homocysteine methyltransferase: TbgDal_VIII2100.
* L-Selenomethionine <=> Selenomethionyl-tRNA(Met). ATP + L-Selenomethionine + tRNA(Met) <=> AMP + Diphosphate + Selenomethionyl-tRNA(Met) (R04773, EC 6.1.1.10). Catalysed by methionyl-tRNA synthetase: TbgDal_X1750.
* trans-3-Chloroacrylic acid <=> trans-3-Chloroallyl aldehyde. trans-3-Chloroallyl aldehyde + H2O <=> trans-3-Chloroacrylic acid + 2 H+ (R05237, EC 1.2.1.3). Catalysed by aldehyde dehydrogenase (NAD+): TbgDal_VI2840.
* cis-3-Chloroacrylic acid <=> cis-3-Chloroallyl aldehyde. cis-3-Chloroallyl aldehyde + H2O <=> cis-3-Chloroacrylic acid + 2 H+ (R05238, EC 1.2.1.3). Catalysed by aldehyde dehydrogenase (NAD+): TbgDal_VI2840.
* Chloroacetic acid <=> Chloroacetaldehyde. Chloroacetaldehyde + NAD+ + H2O <=> Chloroacetic acid + NADH + H+ (R05286, EC 1.2.1.3). Catalysed by aldehyde dehydrogenase (NAD+): TbgDal_VI2840.
* 1-Phosphatidyl-1D-myo-inositol 3,5-bisphosphate <=> 1-Phosphatidyl-1D-myo-inositol 3-phosphate. ATP + 1-Phosphatidyl-1D-myo-inositol 3-phosphate <=> ADP + 1-Phosphatidyl-1D-myo-inositol 3,5-bisphosphate (R05802, EC 2.7.1.150). Catalysed by 1-phosphatidylinositol-3-phosphate 5-kinase: TbgDal_XI1550.
* 1-(1-Alkenyl)-sn-glycero-3-phosphoethanolamine <=> 1-(1-Alkenyl)-sn-glycero-3-phosphate. 1-(1-Alkenyl)-sn-glycero-3-phosphoethanolamine + H2O <=> 1-(1-Alkenyl)-sn-glycero-3-phosphate + Ethanolamine (R07388, EC 3.1.4.39). Catalysed by lysophospholipase D: TbgDal_XI9890.
* (R)-Lipoate <=> Lipoyl-AMP. ATP + (R)-Lipoate <=> Diphosphate + Lipoyl-AMP (R07770, EC 6.3.1.20). Catalysed by lipoate---protein ligase: TbgDal_VIII230.
* Glutathionylspermidine <=> Trypanothione. Trypanothione + H2O <=> Glutathione + Glutathionylspermidine (R08350, EC 3.5.1.-). Catalysed by trypanothione synthetase/amidase: TbgDal_II2440.
* Phosphatidylinositol-3,4,5-trisphosphate <=> 1-Phosphatidyl-1D-myo-inositol 3,4-bisphosphate. Phosphatidylinositol-3,4,5-trisphosphate + H2O <=> 1-Phosphatidyl-1D-myo-inositol 3,4-bisphosphate + Orthophosphate (R09827, EC 3.1.3.36). Catalysed by inositol polyphosphate 5-phosphatase INPP5B/F: TbgDal_IX3000.
* 2,3-Epoxymenaquinone <=> Menaquinone. 2,3-Epoxymenaquinone + Dithiothreitol <=> Menaquinone + Oxidized dithiothreitol + H2O (R09992, EC 1.17.4.4). Catalysed by vitamin-K-epoxide reductase (warfarin-sensitive): TbgDal_II2880.
* Very-long-chain (3R)-3-hydroxyacyl-CoA <=> Very-long-chain 3-oxoacyl-CoA. Very-long-chain (3R)-3-hydroxyacyl-CoA + NADP+ <=> Very-long-chain 3-oxoacyl-CoA + NADPH + H+ (R10826, EC 1.1.1.330). Catalysed by 17beta-estradiol 17-dehydrogenase / very-long-chain 3-oxoacyl-CoA reductase: TbgDal_V1680.
* Very-long-chain (3R)-3-hydroxyacyl-CoA <=> Very-long-chain trans-2,3-dehydroacyl-CoA. Very-long-chain (3R)-3-hydroxyacyl-CoA <=> Very-long-chain trans-2,3-dehydroacyl-CoA + H2O (R10827, EC 4.2.1.134). Catalysed by very-long-chain (3R)-3-hydroxyacyl-CoA dehydratase: TbgDal_X12870.
* (S)-2-Aminobutanoate <=> 2-Oxobutanoate. (S)-2-Aminobutanoate + 2-Oxoglutarate <=> 2-Oxobutanoate + L-Glutamate (R10991, EC 2.6.1.42). Catalysed by branched-chain amino acid aminotransferase: TbgDal_II2660, TbgDal_II2670.
* (S)-2-Aminobutanoate <=> gamma-L-Glutamyl-L-2-aminobutyrate. ATP + L-Glutamate + (S)-2-Aminobutanoate <=> ADP + Orthophosphate + gamma-L-Glutamyl-L-2-aminobutyrate (R10993, EC 6.3.2.2). Catalysed by glutamate---cysteine ligase catalytic subunit: TbgDal_X14910.
* gamma-L-Glutamyl-L-2-aminobutyrate <=> Ophthalmate. ATP + gamma-L-Glutamyl-L-2-aminobutyrate + Glycine <=> ADP + Orthophosphate + Ophthalmate (R10994, EC 6.3.2.3). Catalysed by glutathione synthase: TbgDal_VII4490.
* (R)-Lipoate <=> Enzyme N6-(lipoyl)lysine. ATP + (R)-Lipoate + [Lipoyl-carrier protein]-L-lysine <=> Protein N6-(lipoyl)lysine + AMP + Diphosphate (R11143, EC 6.3.1.20). Catalysed by lipoate---protein ligase: TbgDal_VIII230.
* (R)-Lipoate <=> Lipoylprotein. ATP + (R)-Lipoate + Glycine cleavage system H <=> Lipoylprotein + AMP + Diphosphate (R12433, EC 6.3.1.20). Catalysed by lipoate---protein ligase: TbgDal_VIII230.
* Dihydrolipoate <=> Dihydrolipoyl-AMP. ATP + Dihydrolipoate <=> Dihydrolipoyl-AMP + Diphosphate (R12434). Catalysed by lipoate---protein ligase: TbgDal_VIII230.
* C22972 <=> C22966 + Hexadecanoic acid. C22972 + H2O <=> C22966 + Hexadecanoic acid (R12687, EC 3.-.-.-). Catalysed by GPI inositol-deacylase: TbgDal_III2660.
* Acyl-[acyl-carrier protein] + Malonyl-[acyl-carrier protein] <=> 3-Oxoacyl-[acyl-carrier protein] + CO2 + Acyl-carrier protein (R02768, EC 2.3.1.179). Catalysed by 3-oxoacyl-[acyl-carrier-protein] synthase II: TbgDal_II2150.

Other genes on the map:
* TbgDal_IX8870: reiske iron-sulfur protein, mitochondrial precursor [K00411; EC 7.1.1.8]
* TbgDal_VIII1520: cytochrome c1, heme protein, mitochondrial precursor, putative [K00413]
* TbgDal_IV5170: ubiquinol-cytochrome c reductase, putative [K00416]
* TbgDal_X5300: hypothetical protein, conserved [K00417]
* TbgDal_VIII6000: fatty acid desaturase, putative [K00507; EC 1.14.19.1]
* TbgDal_X15070: P-type H+-ATPase, putative [K01535; EC 7.1.2.1]
* TbgDal_VII1470: ATPase subunit 9, putative [K02128]
* TbgDal_X1860: ATPase subunit 9, putative [K02128]
* TbgDal_XI5960: ATPase subunit 9, putative [K02128]
* TbgDal_VII8720: ATP synthase alpha chain, mitochondrial precursor, putative [K02132]
* TbgDal_III1130: ATP synthase F1, beta subunit [K02133; EC 7.1.2.2]
* TbgDal_VI4790: ATP synthase, epsilon chain, putative [K02134]
* TbgDal_X90: ATP synthase F1 subunit gamma protein, putative [K02136]
* TbgDal_X750: ATP synthase, putative [K02144]
* TbgDal_IV910: V-type ATPase, A subunit, putative [K02145; EC 7.1.2.2]
* TbgDal_V570: vacuolar ATP synthase, putative [K02146]
* TbgDal_XI13110: v-ATPase B subunit [K02147]
* TbgDal_X17240: vacuolar ATP synthase subunit c, putative [K02148]
* TbgDal_X4680: vacuolar ATP synthase subunit d, putative [K02149]
* TbgDal_XI10570: ATP synthase, putative [K02150]
* TbgDal_I2380: hypothetical protein, conserved [K02151]
* TbgDal_VIII1730: (H+)-ATPase G subunit, putative [K02152]
* TbgDal_V1790: vacuolar proton translocating ATPase subunit A,putative [K02154]
* TbgDal_X110: vacuolar ATP synthase, putative [K02155]
* TbgDal_XI8670: vacuolar type h+ ATPase subunit, putative [K02155]
* TbgDal_X3950: cytochrome c oxidase assembly protein, putative [K02258]
* TbgDal_III2710: cytochrome c oxidase copper chaperone, putative [K02260]
* TbgDal_X190: cytochrome C oxidase subunit VI, putative [K02267]
* TbgDal_XI18920: glucosamine-6-phosphate isomerase, putative [K02564; EC 3.5.99.6]
* TbgDal_VI4850: V-type ATPase, C subunit, putative [K03661]
* TbgDal_X11540: NADH dehydrogenase, putative [K03885; EC 1.6.5.9]
* TbgDal_IX9530: hypothetical protein, conserved [K03953]
* TbgDal_III490: acyl carrier protein, mitochondrial precursor,putative [K03955]
* TbgDal_X120: GPI transamidase component GAA1 [K05289]
* TbgDal_X17040: GPI-anchor transamidase subunit 8 (GPI8) [K05290]
* TbgDal_VIII4960: cytochrome c [K08738]
* TbgDal_II1450: fatty acid desaturase, putative [K10256; EC 1.14.19.6, 1.14.19.22]
* TbgDal_X19500: glycerol uptake protein, putative [K25162]

Modules complete in this genome:
* Methionine degradation (M00035)
* Adenine ribonucleotide biosynthesis, IMP => ADP,ATP (M00049)
* Guanine ribonucleotide biosynthesis, IMP => GDP,GTP (M00050)
* Deoxyribonucleotide biosynthesis, ADP/GDP/CDP/UDP => dATP/dGTP/dCTP/dUTP (M00053)
* Leucine degradation, leucine => acetoacetate + acetyl-CoA (M00036)
* beta-Oxidation, acyl-CoA synthesis (M00086)
* Citrate cycle, first carbon oxidation, oxaloacetate => 2-oxoglutarate (M00010)
* Glycolysis, core module involving three-carbon compounds (M00002)
* Gluconeogenesis, oxaloacetate => fructose-6P (M00003)
* Pentose phosphate pathway (Pentose phosphate cycle) (M00004)
* PRPP biosynthesis, ribose-5P => PRPP (M00005)
* Pentose phosphate pathway, oxidative phase, glucose-6P => ribulose-5P (M00006)
* Glycolysis (Embden-Meyerhof pathway), glucose => pyruvate (M00001)
* Fatty acid elongation in endoplasmic reticulum (M00415)
* Pentose phosphate pathway, non-oxidative phase, fructose-6P => ribose-5P (M00007)
* Acylglycerol degradation (M00098)
* Glycine cleavage system (M00621)
* Pyruvate oxidation, pyruvate => acetyl-CoA (M00307)
* Phosphatidylethanolamine (PE) biosynthesis, ethanolamine => PE (M00092)
* Lipoic acid biosynthesis, plants and bacteria, octanoyl-ACP => dihydrolipoyl-E2/H (M00881)
* UDP-GlcNAc biosynthesis, eukaryotes, Fru-6P => UDP-GlcNAc (M00892)
* Pyrimidine deoxyribonucleotide biosynthesis, UDP => dTTP (M00938)
* Proline degradation, proline => glutamate (M00970)
* GDP-L-Fuc biosynthesis, GDP-Man => GDP-L-Fuc (M01016)
* GDP-Man biosynthesis, Man => GDP-Man (M01015)
* GDP-Man biosynthesis, Fru-6P => GDP-Man (M01000)

Related pathways:
* Glycolysis / Gluconeogenesis; Citrate cycle (TCA cycle); Pentose phosphate pathway; Pentose and glucuronate interconversions; Fructose and mannose metabolism; Galactose metabolism; Ascorbate and aldarate metabolism; Fatty acid biosynthesis; Fatty acid elongation; Fatty acid degradation; Steroid biosynthesis; Ubiquinone and other terpenoid-quinone biosynthesis; Oxidative phosphorylation; Arginine biosynthesis; Purine metabolism; Pyrimidine metabolism; Alanine, aspartate and glutamate metabolism; Glycine, serine and threonine metabolism; Cysteine and methionine metabolism; Valine, leucine and isoleucine degradation; Valine, leucine and isoleucine biosynthesis; Lysine degradation; Arginine and proline metabolism; Histidine metabolism; Tyrosine metabolism; Tryptophan metabolism; Phenylalanine, tyrosine and tryptophan biosynthesis; beta-Alanine metabolism; Phosphonate and phosphinate metabolism; Selenocompound metabolism; Glutathione metabolism; Starch and sucrose metabolism; N-Glycan biosynthesis; Other glycan degradation; Various types of N-glycan biosynthesis; Amino sugar and nucleotide sugar metabolism; Glycerolipid metabolism; Inositol phosphate metabolism; Glycosylphosphatidylinositol (GPI)-anchor biosynthesis; Glycerophospholipid metabolism; Ether lipid metabolism; Arachidonic acid metabolism; Sphingolipid metabolism; Pyruvate metabolism; Glyoxylate and dicarboxylate metabolism; Propanoate metabolism; Butanoate metabolism; One carbon pool by folate; Carbon fixation by Calvin cycle; Thiamine metabolism; Riboflavin metabolism; Vitamin B6 metabolism; Nicotinate and nicotinamide metabolism; Pantothenate and CoA biosynthesis; Biotin metabolism; Lipoic acid metabolism; Folate biosynthesis; Porphyrin metabolism; Terpenoid backbone biosynthesis; Nitrogen metabolism; Biosynthesis of unsaturated fatty acids
